Cardiolipin Biosynthesis CL(16:0/16:0/20:4(5Z,8Z,11Z,14Z)/16:0) (SMP0092485, PW093506)

Organism: Rattus norvegicus
Category: Metabolic

Reactions and transport:
1. NADH + Dihydroxyacetone phosphate + Hydrogen Ion => NAD + Glycerol 3-phosphate; catalyst: Glycerol-3-phosphate dehydrogenase [NAD(+)], cytoplasmic (Gpd1l)
2. Palmityl-CoA + Glycerol 3-phosphate => Coenzyme A + LPA(16:0/0:0); catalyst: Glycerol-3-phosphate acyltransferase 2, mitochondrial (Gpat2)
3. Palmityl-CoA + LPA(16:0/0:0) => Coenzyme A + PA(16:0/16:0); catalyst: 1-acylglycerol-3-phosphate O-acyltransferase 1
4. Transport: PA(16:0/16:0) [Mitochondrial Outer Membrane] => PA(16:0/16:0) [Mitochondrial Inner Membrane]
5. Cytidine triphosphate + PA(16:0/16:0) => Pyrophosphate + CDP-DG(16:0/16:0); catalyst: Phosphatidate cytidylyltransferase (Cds2); EC 2.7.7.41
6. Glycerol 3-phosphate + CDP-DG(16:0/16:0) => Cytidine monophosphate + PGP(16:0/16:0); catalyst: CDP-diacylglycerol--glycerol-3-phosphate 3-phosphatidyltransferase (Pgs1); EC 2.7.8.5
7. Water + PGP(16:0/16:0) => PG(16:0/16:0) + Phosphate; catalyst: Phosphatidylglycerophosphatase and protein-tyrosine phosphatase 1 (Ptpmt1)
8. PG(16:0/16:0) + CDP-DG(20:4(5Z,8Z,11Z,14Z)/16:0) => Cytidine monophosphate + CL(16:0/16:0/20:4(5Z,8Z,11Z,14Z)/16:0); catalyst: Cardiolipin synthase (CMP-forming) (Crls1)

Linked pathways:
Glycolysis via Dihydroxyacetone phosphate

Proteins:
Phosphatidate cytidylyltransferase (Cds2, G3V8W2); Phosphatidylglycerophosphatase and protein-tyrosine phosphatase 1 (Ptpmt1, G3V7B6); CDP-diacylglycerol--glycerol-3-phosphate 3-phosphatidyltransferase (Pgs1, D4A5W8); Cardiolipin synthase (CMP-forming) (Crls1, Q5U2V5); Glycerol-3-phosphate dehydrogenase [NAD(+)] (Gpd1l, D3ZAP9); Glycerol-3-phosphate acyltransferase 2, mitochondrial (Gpat2, D3ZI76); 1-acylglycerol-3-phosphate O-acyltransferase 1

Metabolites:
CDP-DG(16:0/16:0); CDP-DG(20:4(5Z,8Z,11Z,14Z)/16:0); CL(16:0/16:0/20:4(5Z,8Z,11Z,14Z)/16:0); Coenzyme A; Cytidine monophosphate; Cytidine triphosphate; Dihydroxyacetone phosphate; Glycerol 3-phosphate; Hydrogen Ion; LPA(16:0/0:0); NAD; NADH; PA(16:0/16:0); PG(16:0/16:0); PGP(16:0/16:0); Palmityl-CoA; Phosphate; Pyrophosphate; Water

Description:
Cardiolipin (CL) is an important component of the inner mitochondrial membrane where it constitutes about 20% of the total lipid composition. It is essential for the optimal function of numerous enzymes that are involved in mitochondrial energy metabolism (Wikipedia). Cardiolipin biosynthesis occurs mainly in the mitochondria, but there also exists an alternative synthesis route for CDP-diacylglycerol that takes place in the endoplasmic reticulum. This second route may supplement this pathway. All membrane-localized enzymes are coloured dark green in the image. First, dihydroxyacetone phosphate (or glycerone phosphate) from glycolysis is used by the cytosolic enzyme glycerol-3-phosphate dehydrogenase [NAD(+)] to synthesize sn-glycerol 3-phosphate. Second, the mitochondrial outer membrane enzyme glycerol-3-phosphate acyltransferase esterifies an acyl-group to the sn-1 position of sn-glycerol 3-phosphate to form 1-acyl-sn-glycerol 3-phosphate (lysophosphatidic acid or LPA). Third, the enzyme 1-acyl-sn-glycerol-3-phosphate acyltransferase converts LPA into phosphatidic acid (PA or 1,2-diacyl-sn-glycerol 3-phosphate) by esterifying an acyl-group to the sn-2 position of the glycerol backbone. PA is then transferred to the inner mitochondrial membrane to continue cardiolipin synthesis. Fourth, magnesium-dependent phosphatidate cytidylyltransferase catalyzes the conversion of PA into CDP-diacylglycerol. Fifth, CDP-diacylglycerol--glycerol-3-phosphate 3-phosphatidyltransferase synthesizes phosphatidylglycerophosphate (PGP). Sixth, phosphatidylglycerophosphatase and protein-tyrosine phosphatase dephosphorylates PGP to form phosphatidylglycerol (PG). Last, cardiolipin synthase catalyzes the synthesis of cardiolipin by transferring a phosphatidyl group from a second CDP-diacylglycerol to PG. It requires a divalent metal cation cofactor.